Pathway: Metabolic pathways - Richelia sinica (part 7 of 7)
KEGG pathway rsin01100
Organism: Richelia sinica (Prokaryotes > Bacteria > Cyanobacteriota > Richelia)
Genes are placed on KEGG's reference pathway by orthology. The organism may not use every step.
Only part of this genome's gene assignments is listed here.

Further reactions:
  3-(Methylthio)propanoate <=> 1,2-Dihydroxy-5-(methylthio)pent-1-en-3-one. 1,2-Dihydroxy-5-(methylthio)pent-1-en-3-one + Oxygen <=> 3-(Methylthio)propanoate + Formate + CO (R07363, EC 1.13.11.53). Catalysed by 1,2-dihydroxy-3-keto-5-methylthiopentene dioxygenase: B6N60_02681, B6N60_02907.
  Phytic acid <=> D-myo-Inositol 1,2,4,5,6-pentakisphosphate. Phytic acid + H2O <=> D-myo-Inositol 1,2,4,5,6-pentakisphosphate + Orthophosphate (R03371, EC 3.1.3.8). Catalysed by 3-phytase: B6N60_03135.
  CDP-diacylglycerol <=> Phosphatidylglycerophosphate. CDP-diacylglycerol + sn-Glycerol 3-phosphate <=> CMP + Phosphatidylglycerophosphate (R01801, EC 2.7.8.5). Catalysed by CDP-diacylglycerol---glycerol-3-phosphate 3-phosphatidyltransferase: B6N60_03119, B6N60_04640.
  Phosphatidylglycerophosphate <=> Phosphatidylglycerol. Phosphatidylglycerophosphate + H2O <=> Phosphatidylglycerol + Orthophosphate (R02029, EC 3.1.3.27). Catalysed by phosphatidylglycerophosphatase: B6N60_02786.
  D-Glucose 6-phosphate <=> D-Glucose. ATP + D-Glucose <=> ADP + D-Glucose 6-phosphate (R00299, EC 2.7.1.2). Catalysed by glucokinase: B6N60_04059; glucokinase: B6N60_00902, B6N60_02841.
  D-Glucose 6-phosphate <=> D-Fructose 6-phosphate (R00771, EC 5.3.1.9). Catalysed by glucose-6-phosphate isomerase: B6N60_05067.
  Glutathione <=> Cys-Gly. Glutathione + H2O <=> Cys-Gly + L-Glutamate (R00494, EC 3.4.19.13). Catalysed by gamma-glutamyltranspeptidase / glutathione hydrolase: B6N60_01132.
  Cys-Gly <=> Glycine + L-Cysteine. Cys-Gly + H2O <=> L-Cysteine + Glycine (R00899, EC 3.4.11.1, 3.4.11.2). Catalysed by leucyl aminopeptidase: B6N60_00328; aminopeptidase N: B6N60_01304.
  Glutathione <=> (5-L-Glutamyl)-L-amino acid. Glutathione + L-Amino acid <=> Cys-Gly + (5-L-Glutamyl)-L-amino acid (R01262, EC 2.3.2.2). Catalysed by gamma-glutamyltranspeptidase / glutathione hydrolase: B6N60_01132.
  Glutathione <=> R-S-Glutathione. RX + Glutathione <=> Halide + R-S-Glutathione (R03522, EC 2.5.1.18). Catalysed by glutathione S-transferase: B6N60_00521, B6N60_00548, B6N60_01394, B6N60_02378, B6N60_03369, B6N60_03403, B6N60_04535.
  R-S-Glutathione <=> R-S-Cysteinylglycine. R-S-Glutathione + H2O <=> R-S-Cysteinylglycine + L-Glutamate (R03916, EC 2.3.2.2). Catalysed by gamma-glutamyltranspeptidase / glutathione hydrolase: B6N60_01132.
  R-S-Cysteinylglycine <=> S-Substituted L-cysteine. R-S-Cysteinylglycine + H2O <=> S-Substituted L-cysteine + Glycine (R04951, EC 3.4.11.1, 3.4.11.2). Catalysed by leucyl aminopeptidase: B6N60_00328; aminopeptidase N: B6N60_01304.
  Glutathione disulfide <=> Glutathione. 2 Glutathione + NADP+ <=> Glutathione disulfide + NADPH + H+ (R00115, EC 1.8.1.7). Catalysed by glutathione reductase (NADPH): B6N60_02848.
  Glutathione disulfide <=> Glutathione. 2 Glutathione + ROOH <=> Glutathione disulfide + H2O + ROH (R12578, EC 1.11.1.27). Catalysed by glutathione-dependent peroxiredoxin: B6N60_00695.
  Nitroalkane <=> Nitrite. Ethylnitronate + Oxygen + Reduced FMN <=> Acetaldehyde + Nitrite + FMN + H2O (R00025, EC 1.13.12.16). Catalysed by nitronate monooxygenase: B6N60_01783.
  4-Hydroxy-2-oxoglutarate <=> Glyoxylate. 4-Hydroxy-2-oxoglutarate <=> Pyruvate + Glyoxylate (R00470, EC 4.1.3.42). Catalysed by 2-dehydro-3-deoxyphosphogluconate aldolase / (4S)-4-hydroxy-2-oxoglutarate aldolase: B6N60_03932.
  L-Asparagine <=> L-Aspartate. L-Asparagine + H2O <=> L-Aspartate + Ammonia (R00485, EC 3.5.1.1). Catalysed by L-asparaginase: B6N60_00708; L-asparaginase / beta-aspartyl-peptidase: B6N60_00212.
  L-Asparagine <=> L-Aspartate. ATP + L-Aspartate + L-Glutamine + H2O <=> AMP + Diphosphate + L-Asparagine + L-Glutamate (R00578, EC 6.3.5.4). Catalysed by asparagine synthase (glutamine-hydrolysing): B6N60_00095, B6N60_03319, B6N60_04527.
  ITP <=> IMP. ITP + H2O <=> IMP + Diphosphate (R00720, EC 3.6.1.66). Catalysed by XTP/dITP diphosphohydrolase: B6N60_01631.
  ITP <=> IDP. ATP + IDP <=> ADP + ITP (R00722, EC 2.7.4.6). Catalysed by nucleoside-diphosphate kinase: B6N60_04417.
  Ethanol <=> Acetaldehyde. Ethanol + NAD+ <=> Acetaldehyde + NADH + H+ (R00754, EC 1.1.1.1). Catalysed by S-(hydroxymethyl)glutathione dehydrogenase / alcohol dehydrogenase: B6N60_00948.
  D-Sorbitol <=> D-Fructose. D-Sorbitol + NAD+ <=> D-Fructose + NADH + H+ (R00875, EC 1.1.1.14). Catalysed by L-iditol 2-dehydrogenase: B6N60_03116, B6N60_04737.
  Dolichyl phosphate D-mannose <=> GDP-mannose + Dolichyl phosphate. GDP-mannose + Dolichyl phosphate <=> GDP + Dolichyl phosphate D-mannose (R01009, EC 2.4.1.83). Catalysed by dolichol-phosphate mannosyltransferase: B6N60_02228.
  ADP-ribose <=> D-Ribose 5-phosphate. ADP-ribose + H2O <=> AMP + D-Ribose 5-phosphate (R01054, EC 3.6.1.13, 3.6.1.-). Catalysed by ADP-ribose diphosphatase: B6N60_02231, B6N60_03614.
  Acyl-[acyl-carrier protein] <=> trans-2,3-Dehydroacyl-[acyl-carrier protein]. Acyl-[acyl-carrier protein] + NADP+ <=> trans-2,3-Dehydroacyl-[acyl-carrier protein] + NADPH + H+ (R01404, EC 1.3.1.10). Catalysed by enoyl-[acyl-carrier protein] reductase I: B6N60_05046.
  5-Methylcytosine <=> Thymine. 5-Methylcytosine + H2O <=> Thymine + Ammonia (R01411, EC 3.5.4.1). Catalysed by cytosine/creatinine deaminase: B6N60_02207.
  Cob(I)alamin <=> Cobamide coenzyme. ATP + Cob(I)alamin <=> Triphosphate + Cobamide coenzyme (R01492, EC 2.5.1.17). Catalysed by cob(I)alamin adenosyltransferase: B6N60_03443; cob(I)alamin adenosyltransferase: B6N60_01623, B6N60_03638.
  Deoxycytidine <=> dCMP. dCMP + H2O <=> Deoxycytidine + Orthophosphate (R01664, EC 3.1.3.5). Catalysed by 5'/3'-nucleotidase: B6N60_00193, B6N60_03333.
  Pyridoxal <=> Pyridoxine. Pyridoxine + NADP+ <=> Pyridoxal + NADPH + H+ (R01708, EC 1.1.1.65). Catalysed by pyridoxine 4-dehydrogenase: B6N60_03434.
  Pyridoxal <=> Pyridoxamine. Pyridoxamine + H2O + Oxygen <=> Pyridoxal + Ammonia + Hydrogen peroxide (R01710, EC 1.4.3.5). Catalysed by pyridoxamine 5'-phosphate oxidase: B6N60_02598, B6N60_03913.
  Pyridoxal <=> Pyridoxine. Pyridoxine + Oxygen <=> Pyridoxal + Hydrogen peroxide (R01711, EC 1.4.3.5). Catalysed by pyridoxamine 5'-phosphate oxidase: B6N60_02598, B6N60_03913.
  (R)-S-Lactoylglutathione <=> (R)-Lactate. (R)-S-Lactoylglutathione + H2O <=> Glutathione + (R)-Lactate (R01736, EC 3.1.2.6). Catalysed by hydroxyacylglutathione hydrolase: B6N60_05033.
  Imidazole-4-acetaldehyde <=> Imidazole-4-acetate. Imidazole-4-acetaldehyde + NAD+ + H2O <=> Imidazole-4-acetate + NADH + H+ (R04065, EC 1.2.1.3). Catalysed by aldehyde dehydrogenase (NAD+): B6N60_05262.
  Mannitol <=> D-Mannitol 1-phosphate. D-Mannitol 1-phosphate + H2O <=> Mannitol + Orthophosphate (R02167, EC 3.1.3.22). Catalysed by mannitol-1-/sugar-/sorbitol-6-/2-deoxyglucose-6-phosphatase: B6N60_04926.
  Nicotinamide-beta-riboside <=> Nicotinamide D-ribonucleotide. Nicotinamide D-ribonucleotide + H2O <=> Nicotinamide-beta-riboside + Orthophosphate (R02323, EC 3.1.3.5). Catalysed by 5'/3'-nucleotidase: B6N60_00193, B6N60_03333.
  Nicotinamide D-ribonucleotide <=> NAD+. ATP + Nicotinamide D-ribonucleotide <=> Diphosphate + NAD+ (R00137, EC 2.7.7.18). Catalysed by nicotinate-nucleotide adenylyltransferase: B6N60_00052, B6N60_04278.
  Bilirubin <=> Biliverdin. Bilirubin + NAD+ <=> Biliverdin + NADH + H+ (R02391, EC 1.3.1.24). Catalysed by biliverdin reductase: B6N60_00447.
  Bilirubin <=> Biliverdin. Bilirubin + NADP+ <=> Biliverdin + NADPH + H+ (R02393, EC 1.3.1.24). Catalysed by biliverdin reductase: B6N60_00447.
  Deoxyuridine <=> dUMP. dUMP + H2O <=> Deoxyuridine + Orthophosphate (R02102, EC 3.1.3.5). Catalysed by 5'/3'-nucleotidase: B6N60_00193, B6N60_03333.
  Deoxyuridine <=> Uracil. Deoxyuridine + Orthophosphate <=> Uracil + 2-Deoxy-D-ribose 1-phosphate (R02484, EC 2.4.2.3). Catalysed by uridine phosphorylase: B6N60_01193.
  (R)-S-Lactoylglutathione <=> Methylglyoxal. (R)-S-Lactoylglutathione <=> Glutathione + Methylglyoxal (R02530, EC 4.4.1.5). Catalysed by lactoylglutathione lyase: B6N60_04424.
  beta-D-Fructose 6-phosphate <=> alpha-D-Glucose 6-phosphate. alpha-D-Glucose 6-phosphate <=> beta-D-Fructose 6-phosphate (R02740, EC 5.3.1.9). Catalysed by glucose-6-phosphate isomerase: B6N60_05067.
  2-Deoxy-D-ribose 5-phosphate <=> D-Glyceraldehyde 3-phosphate. 2-Deoxy-D-ribose 5-phosphate <=> D-Glyceraldehyde 3-phosphate + Acetaldehyde (R01066, EC 4.1.2.4). Catalysed by deoxyribose-phosphate aldolase: B6N60_02245.
  3-Oxoacyl-[acyl-carrier protein] <=> (3R)-3-Hydroxyacyl-[acyl-carrier protein]. (3R)-3-Hydroxyacyl-[acyl-carrier protein] + NADP+ <=> 3-Oxoacyl-[acyl-carrier protein] + NADPH + H+ (R02767, EC 1.1.1.100). Catalysed by 3-oxoacyl-[acyl-carrier protein] reductase: B6N60_02829.
  (3R)-3-Hydroxyacyl-[acyl-carrier protein] <=> trans-2,3-Dehydroacyl-[acyl-carrier protein]. (3R)-3-Hydroxyacyl-[acyl-carrier protein] <=> trans-2,3-Dehydroacyl-[acyl-carrier protein] + H2O (R10208, EC 4.2.1.59). Catalysed by 3-hydroxyacyl-[acyl-carrier-protein] dehydratase: B6N60_03787.
  UDP-N-acetylmuramoyl-L-alanine <=> UDP-N-acetylmuramoyl-L-alanyl-D-glutamate. ATP + UDP-N-acetylmuramoyl-L-alanine + D-Glutamate <=> ADP + Orthophosphate + UDP-N-acetylmuramoyl-L-alanyl-D-glutamate (R02783, EC 6.3.2.9). Catalysed by UDP-N-acetylmuramoylalanine--D-glutamate ligase: B6N60_01010.
  UDP-N-acetylmuramoyl-L-alanyl-gamma-D-glutamyl-L-lysine <=> UDPMurNAc(oyl-L-Ala-D-gamma-Glu-L-Lys-D-Ala-D-Ala). ATP + UDP-N-acetylmuramoyl-L-alanyl-gamma-D-glutamyl-L-lysine + D-Alanyl-D-alanine <=> ADP + Orthophosphate + UDPMurNAc(oyl-L-Ala-D-gamma-Glu-L-Lys-D-Ala-D-Ala) (R04573, EC 6.3.2.10). Catalysed by UDP-N-acetylmuramoyl-tripeptide--D-alanyl-D-alanine ligase: B6N60_02593.
  UDPMurNAc(oyl-L-Ala-D-gamma-Glu-L-Lys-D-Ala-D-Ala) <=> MurAc(oyl-L-Ala-D-gamma-Glu-L-Lys-D-Ala-D-Ala)-diphospho-undecaprenol. UDPMurNAc(oyl-L-Ala-D-gamma-Glu-L-Lys-D-Ala-D-Ala) + di-trans,poly-cis-Undecaprenyl phosphate <=> UMP + MurAc(oyl-L-Ala-D-gamma-Glu-L-Lys-D-Ala-D-Ala)-diphospho-undecaprenol (R05629, EC 2.7.8.13). Catalysed by phospho-N-acetylmuramoyl-pentapeptide-transferase: B6N60_02696.
  MurAc(oyl-L-Ala-D-gamma-Glu-L-Lys-D-Ala-D-Ala)-diphospho-undecaprenol <=> Undecaprenyl-diphospho-N-acetylmuramoyl-(N-acetylglucosamine)-L-alanyl-gamma-D-glutamyl-L-lysyl-D-alanyl-D-alanine. MurAc(oyl-L-Ala-D-gamma-Glu-L-Lys-D-Ala-D-Ala)-diphospho-undecaprenol + UDP-N-acetyl-alpha-D-glucosamine <=> Undecaprenyl-diphospho-N-acetylmuramoyl-(N-acetylglucosamine)-L-alanyl-gamma-D-glutamyl-L-lysyl-D-alanyl-D-alanine + UDP (R05662, EC 2.4.1.227). Catalysed by UDP-N-acetylglucosamine--N-acetylmuramyl-(pentapeptide) pyrophosphoryl-undecaprenol N-acetylglucosamine transferase: B6N60_01164.
  Undecaprenyl-diphospho-N-acetylmuramoyl-(N-acetylglucosamine)-L-alanyl-gamma-D-glutamyl-L-lysyl-D-alanyl-D-alanine <=> Undecaprenyl-diphospho-N-acetylmuramoyl-(N-acetylglucosamine)-L-alanyl-D-isoglutaminyl-L-lysyl-D-alanyl-D-alanine. ATP + Undecaprenyl-diphospho-N-acetylmuramoyl-(N-acetylglucosamine)-L-alanyl-gamma-D-glutamyl-L-lysyl-D-alanyl-D-alanine + Ammonia <=> ADP + Orthophosphate + Undecaprenyl-diphospho-N-acetylmuramoyl-(N-acetylglucosamine)-L-alanyl-D-isoglutaminyl-L-lysyl-D-alanyl-D-alanine (R05030, EC 6.3.5.13). Catalysed by lipid II isoglutaminyl synthase (glutamine-hydrolysing): B6N60_02744; lipid II isoglutaminyl synthase (glutamine-hydrolysing): B6N60_00670.
  XTP <=> Xanthosine 5'-phosphate. XTP + H2O <=> Xanthosine 5'-phosphate + Diphosphate (R02720, EC 3.6.1.66). Catalysed by XTP/dITP diphosphohydrolase: B6N60_01631.
  Pantetheine <=> Pantetheine 4'-phosphate. ATP + Pantetheine <=> ADP + Pantetheine 4'-phosphate (R02971, EC 2.7.1.33). Catalysed by type III pantothenate kinase: B6N60_03776.
  3-Mercaptolactate <=> Mercaptopyruvate. 3-Mercaptolactate + NAD+ <=> Mercaptopyruvate + NADH + H+ (R03104, EC 1.1.1.27). Catalysed by L-lactate dehydrogenase: B6N60_04559.
  N-Formyl-L-aspartate <=> L-Aspartate. N-Formyl-L-aspartate + H2O <=> Formate + L-Aspartate (R00526, EC 3.5.1.15). Catalysed by aspartoacylase: B6N60_02278.
  UDP-N-acetylmuramoyl-L-alanine <=> UDP-N-acetylmuramate. ATP + UDP-N-acetylmuramate + L-Alanine <=> ADP + Orthophosphate + UDP-N-acetylmuramoyl-L-alanine (R03193, EC 6.3.2.8). Catalysed by UDP-N-acetylmuramate--alanine ligase: B6N60_04279.
  4-Trimethylammoniobutanal <=> 4-Trimethylammoniobutanoate. 4-Trimethylammoniobutanal + NAD+ + H2O <=> 4-Trimethylammoniobutanoate + NADH + H+ (R03283, EC 1.2.1.3). Catalysed by aldehyde dehydrogenase (NAD+): B6N60_05262.
  3'-AMP <=> Adenosine. 3'-AMP + H2O <=> Adenosine + Orthophosphate (R01562, EC 3.1.3.6). Catalysed by 5'/3'-nucleotidase: B6N60_00193, B6N60_03333.
  3'-UMP <=> Uridine. 3'-UMP + H2O <=> Uridine + Orthophosphate (R01877, EC 3.1.3.6). Catalysed by 5'/3'-nucleotidase: B6N60_00193, B6N60_03333.
  Carbamate <=> Carbamoyl phosphate. ATP + Carbamate <=> ADP + Carbamoyl phosphate (R01395, EC 6.3.5.5). Catalysed by carbamoyl-phosphate synthase large subunit: B6N60_01744; carbamoyl-phosphate synthase small subunit: B6N60_01693.
  L-Selenocysteine <=> L-Alanine + Hydrogen selenide. L-Selenocysteine + Reduced acceptor <=> Hydrogen selenide + L-Alanine + Acceptor (R03599, EC 4.4.1.16). Catalysed by cysteine desulfurase / selenocysteine lyase: B6N60_00340.
  Aminoacetone <=> Methylglyoxal. Aminoacetone + H2O + Oxygen <=> Methylglyoxal + Ammonia + Hydrogen peroxide (R02529, EC 1.4.3.21). Catalysed by primary-amine oxidase: B6N60_00490.
  Glutaminyl-tRNA <=> L-Glutamyl-tRNA(Gln). Glutaminyl-tRNA + L-Glutamate + Orthophosphate + ADP <=> L-Glutamyl-tRNA(Gln) + L-Glutamine + ATP + H2O (R03905, EC 6.3.5.7). Catalysed by aspartyl-tRNA(Asn)/glutamyl-tRNA(Gln) amidotransferase subunit A: B6N60_02540; aspartyl-tRNA(Asn)/glutamyl-tRNA(Gln) amidotransferase subunit B: B6N60_01563; aspartyl-tRNA(Asn)/glutamyl-tRNA(Gln) amidotransferase subunit C: B6N60_01926.
  3'-CMP <=> Cytidine. 3'-CMP + H2O <=> Cytidine + Orthophosphate (R02370, EC 3.1.3.6). Catalysed by 5'/3'-nucleotidase: B6N60_00193, B6N60_03333.
  5-Hydroxyindoleacetaldehyde <=> 5-Hydroxyindoleacetate. 5-Hydroxyindoleacetaldehyde + NAD+ + H2O <=> 5-Hydroxyindoleacetate + H+ + NADH (R04903, EC 1.2.1.3). Catalysed by aldehyde dehydrogenase (NAD+): B6N60_05262.
  Se-Methyl-L-selenocysteine <=> Methaneselenol. Se-Methyl-L-selenocysteine + H2O <=> Pyruvate + Ammonia + Methaneselenol (R09366, EC 4.4.1.1). Catalysed by cystathionine gamma-lyase: B6N60_01210.
  Selenohomocysteine <=> L-Selenomethionine. Selenohomocysteine + 5-Methyltetrahydropteroyltri-L-glutamate <=> L-Selenomethionine + Tetrahydropteroyltri-L-glutamate (R09365, EC 2.1.1.13). Catalysed by 5-methyltetrahydrofolate--homocysteine methyltransferase: B6N60_02069.
  L-Selenomethionine <=> Methaneselenol. L-Selenomethionine + H2O <=> Methaneselenol + Ammonia + 2-Oxobutanoate (R04770, EC 4.4.1.1). Catalysed by cystathionine gamma-lyase: B6N60_01210.
  L-Selenomethionine <=> Selenomethionyl-tRNA(Met). ATP + L-Selenomethionine + tRNA(Met) <=> AMP + Diphosphate + Selenomethionyl-tRNA(Met) (R04773, EC 6.1.1.10). Catalysed by methionyl-tRNA synthetase: B6N60_00835.
  Guanosine 3'-phosphate <=> Guanosine. Guanosine 3'-phosphate + H2O <=> Guanosine + Orthophosphate (R02148, EC 3.1.3.6). Catalysed by 5'/3'-nucleotidase: B6N60_00193, B6N60_03333.
  trans-3-Chloroacrylic acid <=> trans-3-Chloroallyl aldehyde. trans-3-Chloroallyl aldehyde + H2O <=> trans-3-Chloroacrylic acid + 2 H+ (R05237, EC 1.2.1.3). Catalysed by aldehyde dehydrogenase (NAD+): B6N60_05262.
  trans-3-Chloroallyl aldehyde <=> trans-3-Chloro-2-propene-1-ol. trans-3-Chloro-2-propene-1-ol + NAD+ <=> trans-3-Chloroallyl aldehyde + NADH + H+ (R05233, EC 1.1.1.1). Catalysed by S-(hydroxymethyl)glutathione dehydrogenase / alcohol dehydrogenase: B6N60_00948.
  cis-3-Chloroacrylic acid <=> cis-3-Chloroallyl aldehyde. cis-3-Chloroallyl aldehyde + H2O <=> cis-3-Chloroacrylic acid + 2 H+ (R05238, EC 1.2.1.3). Catalysed by aldehyde dehydrogenase (NAD+): B6N60_05262.
  cis-3-Chloroallyl aldehyde <=> cis-3-Chloro-2-propene-1-ol. cis-3-Chloro-2-propene-1-ol + NAD+ <=> cis-3-Chloroallyl aldehyde + NADH + H+ (R05234, EC 1.1.1.1). Catalysed by S-(hydroxymethyl)glutathione dehydrogenase / alcohol dehydrogenase: B6N60_00948.
  Chloroacetic acid <=> Chloroacetaldehyde. Chloroacetaldehyde + NAD+ + H2O <=> Chloroacetic acid + NADH + H+ (R05286, EC 1.2.1.3). Catalysed by aldehyde dehydrogenase (NAD+): B6N60_05262.
  cis-2-Chloro-4-carboxymethylenebut-2-en-1,4-olide <=> 2-Chloromaleylacetate. cis-2-Chloro-4-carboxymethylenebut-2-en-1,4-olide + H2O <=> 2-Chloromaleylacetate (R05511, EC 3.1.1.45). Catalysed by carboxymethylenebutenolidase: B6N60_01923, B6N60_04980.
  Cobalt-precorrin 3 <=> Cobalt-precorrin 4. Cobalt-precorrin 3 + S-Adenosyl-L-methionine <=> Cobalt-precorrin 4 + S-Adenosyl-L-homocysteine (R05809, EC 2.1.1.131). Catalysed by cobalt-precorrin 5A hydrolase / cobalt-factor III methyltransferase / precorrin-3B C17-methyltransferase: B6N60_03128.
  15(S)-HPETE <=> Arachidonate. Arachidonate + Oxygen <=> 15(S)-HPETE (R01593, EC 1.13.11.33). Catalysed by arachidonate 15-lipoxygenase: B6N60_00351.
  (R)-Lipoate <=> Lipoyl-AMP. ATP + (R)-Lipoate <=> Diphosphate + Lipoyl-AMP (R07770, EC 6.3.1.20). Catalysed by lipoate---protein ligase: B6N60_03298.
  4-Fluoromuconolactone <=> 2-Maleylacetate. 4-Fluoromuconolactone + H2O <=> 2-Maleylacetate + Hydrofluoric acid (R08121, EC 3.1.1.45). Catalysed by carboxymethylenebutenolidase: B6N60_01923, B6N60_04980.
  Chlorophyll b <=> Chlorophyllide b. Chlorophyllide b + Phytyl diphosphate <=> Chlorophyll b + Diphosphate (R09067, EC 2.5.1.62). Catalysed by chlorophyll/bacteriochlorophyll a synthase: B6N60_00170.
  L-Allothreonine <=> L-2-Amino-3-oxobutanoic acid. L-Allothreonine + NADP+ <=> L-2-Amino-3-oxobutanoic acid + NADPH + H+ (R10851, EC 1.1.1.381). Catalysed by 3-hydroxy acid dehydrogenase / malonic semialdehyde reductase: B6N60_01313.
  gamma-L-Glutamyl-L-2-aminobutyrate <=> Ophthalmate. ATP + gamma-L-Glutamyl-L-2-aminobutyrate + Glycine <=> ADP + Orthophosphate + Ophthalmate (R10994, EC 6.3.2.3). Catalysed by glutathione synthase: B6N60_02969.
  (R)-Lipoate <=> Enzyme N6-(lipoyl)lysine. ATP + (R)-Lipoate + [Lipoyl-carrier protein]-L-lysine <=> Protein N6-(lipoyl)lysine + AMP + Diphosphate (R11143, EC 6.3.1.20). Catalysed by lipoate---protein ligase: B6N60_03298.
  Acyl-[acyl-carrier protein] <=> Acyl phosphate. Acyl-[acyl-carrier protein] + Orthophosphate <=> Acyl phosphate + Acyl-carrier protein (R12240, EC 2.3.1.274). Catalysed by phosphate acyltransferase: B6N60_04255.
  (R)-Lipoate <=> Lipoylprotein. ATP + (R)-Lipoate + Glycine cleavage system H <=> Lipoylprotein + AMP + Diphosphate (R12433, EC 6.3.1.20). Catalysed by lipoate---protein ligase: B6N60_03298.
  Dihydrolipoate <=> Dihydrolipoyl-AMP. ATP + Dihydrolipoate <=> Dihydrolipoyl-AMP + Diphosphate (R12434). Catalysed by lipoate---protein ligase: B6N60_03298.
  Acyl-[acyl-carrier protein] + Malonyl-[acyl-carrier protein] <=> 3-Oxoacyl-[acyl-carrier protein] + CO2 + Acyl-carrier protein (R02768, EC 2.3.1.179). Catalysed by 3-oxoacyl-[acyl-carrier-protein] synthase II: B6N60_01096, B6N60_01388.
  Magnesium protoporphyrin monomethyl ester + S-Adenosyl-L-methionine + H2O <=> 13(1)-Hydroxy-magnesium-protoporphyrin IX 13-monomethyl ester + 5'-Deoxyadenosine + L-Methionine (R06268, EC 1.21.98.3). Catalysed by anaerobic magnesium-protoporphyrin IX monomethyl ester cyclase: B6N60_01337.
  13(1)-Hydroxy-magnesium-protoporphyrin IX 13-monomethyl ester + S-Adenosyl-L-methionine <=> 13(1)-Oxo-magnesium-protoporphyrin IX 13-monomethyl ester + 5'-Deoxyadenosine + L-Methionine (R06269, EC 1.21.98.3). Catalysed by anaerobic magnesium-protoporphyrin IX monomethyl ester cyclase: B6N60_01337.
  13(1)-Oxo-magnesium-protoporphyrin IX 13-monomethyl ester + S-Adenosyl-L-methionine <=> Divinylprotochlorophyllide + 5'-Deoxyadenosine + L-Methionine (R06270, EC 1.21.98.3). Catalysed by anaerobic magnesium-protoporphyrin IX monomethyl ester cyclase: B6N60_01337.

Other genes on the map:
  B6N60_02266: allophycocyanin alpha chain [K02092]
  B6N60_02265: allophycocyanin subunit beta [K02093]
  B6N60_02264: phycobilisome 7.8 kDa linker polypeptide, allophycocyanin-associated, core [K02094]
  B6N60_03017: phycocyanin [K02095]
  B6N60_02267: phycobilisome core-membrane linker protein [K02096]
  B6N60_00307: allophycocyanin, beta subunit [K02097]
  B6N60_04188: ATP synthase subunit a [K02108]
  B6N60_04185: ATP synthase subunit b [K02109]
  B6N60_04186: ATP synthase subunit b' [K02109]
  B6N60_04187: ATP synthase subunit c, chloroplastic [K02110]
  B6N60_04183: ATP synthase subunit alpha [K02111; EC 7.1.2.2, 7.2.2.1]
  B6N60_03508: ATP synthase subunit beta [K02112; EC 7.1.2.2, 7.2.2.1]
  B6N60_04184: ATP synthase subunit delta [K02113]
  B6N60_03507: ATP synthase epsilon chain [K02114]
  B6N60_04182: ATP synthase gamma chain [K02115]
  B6N60_00296: cytochrome-c oxidase [K02274; EC 7.1.1.9]
  B6N60_00375: cytochrome c oxidase, subunit I [K02274; EC 7.1.1.9]
  B6N60_02835: cytochrome c oxidase, subunit I [K02274; EC 7.1.1.9]
  B6N60_04168: cytochrome-c oxidase [K02274; EC 7.1.1.9]
  B6N60_00297: cytochrome c oxidase subunit 2 [K02275; EC 7.1.1.9]
  B6N60_00374: cytochrome c oxidase subunit 2 [K02275; EC 7.1.1.9]
  B6N60_02836: cytochrome c oxidase subunit 2 [K02275; EC 7.1.1.9]
  B6N60_04167: cytochrome c oxidase subunit 2 [K02275; EC 7.1.1.9]
  B6N60_00295: cytochrome c oxidase subunit III [K02276; EC 7.1.1.9]
  B6N60_00376: cytochrome c oxidase, subunit III [K02276; EC 7.1.1.9]
  B6N60_02834: cytochrome-c oxidase [K02276; EC 7.1.1.9]
  B6N60_04169: cytochrome c oxidase subunit III [K02276; EC 7.1.1.9]
  B6N60_02115: C-phycocyanin alpha chain [K02284]
  B6N60_02114: phycocyanin beta subunit [K02285]
  B6N60_02116: phycobilisome 32.1 kDa linker polypeptide, phycocyanin-associated, rod [K02286]
  B6N60_02117: phycobilisome 8.9 kDa linker polypeptide, phycocyanin-associated, rod [K02287]
  B6N60_02118: PBS lyase HEAT domain protein repeat-containing protein [K02288; EC 4.4.1.32]
  B6N60_02119: PBS lyase HEAT-like repeat protein [K02289; EC 4.4.1.32]
  B6N60_02120: phycobilisome linker polypeptide [K02290]
  B6N60_02121: phycobilisome rod-core linker polypeptide CpcG2 [K02290]
  B6N60_02122: phycobilisome rod-core linker polypeptide CpcG3 [K02290]
  B6N60_02123: phycobilisome linker polypeptide [K02290]
  B6N60_05011: glucosamine-6-P isomerase [K02564; EC 3.5.99.6]
  B6N60_04713: apocytochrome f [K02634]
  B6N60_00854: cytochrome b6 [K02635]
  B6N60_00853: cytochrome b6-f complex subunit 4 [K02637]
  B6N60_03278: plastocyanin [K02638]
  B6N60_00448: ferredoxin-1 [K02639]
  B6N60_01968: ferredoxin (2Fe-2S) [K02639]
  B6N60_04243: ferredoxin (2Fe-2S) [K02639]
  B6N60_04492: ferredoxin (2Fe-2S) [K02639]
  B6N60_00840: cytochrome b6-f complex subunit 5 [K02640]
  B6N60_03944: oxidoreductase FAD\/NAD(P)-binding domain protein [K02641; EC 1.18.1.2]
  B6N60_03198: cytochrome b6-f complex subunit 7 [K02643]
  B6N60_04150: photosystem I protein PsaD [K02692]
  B6N60_02693: photosystem I reaction center subunit IV [K02693]
  B6N60_02429: photosystem I reaction center protein PsaF subunit III [K02694]
  B6N60_00810: photosystem I reaction center subunit PsaK [K02698]
  B6N60_03096: photosystem I reaction center subunit PsaK 2 [K02698]
  B6N60_03097: hypothetical protein [K02698]
  B6N60_02427: photosystem I reaction center subunit XI [K02699]
  B6N60_01373: photosystem I 4.8K protein [K02702]
  B6N60_01495: photosystem II CP47 chlorophyll apoprotein [K02704]
  B6N60_01092: photosystem II 44 kDa subunit reaction center protein [K02705]
  B6N60_00464: cytochrome b559 subunit alpha [K02707]
  B6N60_00465: cytochrome b559 subunit beta [K02708]
  B6N60_00859: photosystem II reaction center protein H [K02709]
  B6N60_02552: photosystem II reaction center protein I [K02710]
  B6N60_00466: photosystem II reaction center protein J [K02711]
  B6N60_03987: photosystem II reaction center protein K [K02712]
  B6N60_02663: photosystem II manganese-stabilizing protein PsbO [K02716]
  B6N60_01465: photosystem II oxygen evolving complex protein PsbP [K02717]
  B6N60_01496: hypothetical protein [K02718]
  B6N60_04207: photosystem II 12 kDa extrinsic protein [K02719]
  B6N60_03277: cytochrome c-550 [K02720]
  B6N60_02797: photosystem II reaction center X protein [K02722]
  B6N60_03887: photosystem II protein Y [K02723]
  B6N60_00701: photosystem II reaction center protein Z [K02724]
  B6N60_03373: peptidoglycan glycosyltransferase [K03587; EC 3.4.16.4]
  B6N60_00125: NADH dehydrogenase [K03885; EC 1.6.5.9]
  B6N60_01367: FAD-dependent pyridine nucleotide-disulfide oxidoreductase [K03885; EC 1.6.5.9]
  B6N60_03616: penicillin-binding protein, 1A family [K05366; EC 2.4.99.28, 3.4.16.4]
  B6N60_04140: penicillin-binding protein, 1A family [K05366; EC 2.4.99.28, 3.4.16.4]
  B6N60_01490: penicillin-binding protein, transpeptidase [K05515; EC 3.4.16.4]
  B6N60_01492: penicillin-binding protein 2 [K05515; EC 3.4.16.4]
  B6N60_01883: hypothetical protein [K07259; EC 3.4.16.4, 3.4.21.-]
  B6N60_01226: peptidase M15B and M15C, D,D-carboxypeptidase VanY/endolysin [K07260; EC 3.4.17.14]
  B6N60_01461: photosystem II 11 kD protein [K08902]
  B6N60_02698: photosystem II reaction center Psb28 protein [K08903]
  B6N60_04047: photosystem II reaction center psb28 protein [K08904]
  B6N60_02599: cytochrome c6 [K08906]
  B6N60_03280: cytochrome c class I [K08906]
  B6N60_04335: cytochrome c, class I [K08906]

Modules complete in this genome:
  Lysine biosynthesis, DAP aminotransferase pathway, aspartate => lysine (M00527)
  Cysteine biosynthesis, serine => cysteine (M00021)
  Tryptophan biosynthesis, chorismate => tryptophan (M00023)
  C10-C20 isoprenoid biosynthesis, bacteria (M00364)
  Ornithine biosynthesis, glutamate => ornithine (M00028)
  Methionine degradation (M00035)
  De novo purine biosynthesis, PRPP + glutamine => IMP (M00048)
  Adenine ribonucleotide biosynthesis, IMP => ADP,ATP (M00049)
  Guanine ribonucleotide biosynthesis, IMP => GDP,GTP (M00050)
  Pyrimidine ribonucleotide biosynthesis, UMP => UDP/UTP,CDP/CTP (M00052)
  beta-Oxidation, acyl-CoA synthesis (M00086)
  Polyamine biosynthesis, arginine => agmatine => putrescine => spermidine (M00133)
  Cysteine biosynthesis, homocysteine + serine => cysteine (M00338)
  Citrate cycle, first carbon oxidation, oxaloacetate => 2-oxoglutarate (M00010)
  Glycolysis, core module involving three-carbon compounds (M00002)
  Pentose phosphate pathway (Pentose phosphate cycle) (M00004)
  PRPP biosynthesis, ribose-5P => PRPP (M00005)
  Pentose phosphate pathway, oxidative phase, glucose-6P => ribulose-5P (M00006)
  Glycolysis (Embden-Meyerhof pathway), glucose => pyruvate (M00001)
  NAD biosynthesis, aspartate => quinolinate => NAD (M00115)
  Pentose phosphate pathway, non-oxidative phase, fructose-6P => ribose-5P (M00007)
  Proline biosynthesis, glutamate => proline (M00015)
  Threonine biosynthesis, aspartate => homoserine => threonine (M00018)
  Coenzyme A biosynthesis, pantothenate => CoA (M00120)
  Heme biosynthesis, plants and bacteria, glutamate => heme (M00121)
  C5 isoprenoid biosynthesis, non-mevalonate pathway (M00096)
  Lycopene biosynthesis, geranylgeranyl-PP => lycopene (M00097)
  Acylglycerol degradation (M00098)
  Assimilatory sulfate reduction, sulfate => H2S (M00176)
  Cytochrome c oxidase, prokaryotes (M00155)
  Glycine cleavage system (M00621)
  Assimilatory nitrate reduction, nitrate => ammonia (M00531)
  F-type ATPase, prokaryotes and chloroplasts (M00157)
  Leucine biosynthesis, 2-oxoisovalerate => 2-oxoisocaproate (M00432)
  Fatty acid biosynthesis, initiation (M00082)
  Fatty acid biosynthesis, elongation (M00083)
  Photosystem II (M00161)
  Pyruvate oxidation, pyruvate => acetyl-CoA (M00307)
  Photosystem I (M00163)
  Reductive pentose phosphate cycle (Calvin cycle) (M00165)
  Nitrogen fixation, nitrogen => ammonia (M00175)
  Arginine biosynthesis, ornithine => arginine (M00844)
  dTDP-L-Rha biosynthesis, Glc-1P => dTDP-L-Rha (M00793)
  Glycogen biosynthesis, glucose-1P => glycogen/starch (M00854)
  Lipoic acid biosynthesis, plants and bacteria, octanoyl-ACP => dihydrolipoyl-E2/H (M00881)
  Molybdenum cofactor biosynthesis, GTP => molybdenum cofactor (M00880)
  Proline degradation, proline => glutamate (M00970)
  Phylloquinone biosynthesis, chorismate (+ phytyl-PP) => phylloquinol (M00932)
  UDP-GlcNAc biosynthesis, prokaryotes, Fru-6P => UDP-GlcNAc (M00909)
  Biotin biosynthesis, BioU pathway, pimeloyl-ACP/CoA => biotin (M00950)
  UDP-MurNAc biosynthesis, Fru-6P => UDP-MurNAc (M00995)
  GDP-L-Fuc biosynthesis, GDP-Man => GDP-L-Fuc (M01016)
  PreQ1 biosynthesis, GTP => 7-Aminomethyl-7-deazaguanine (M00988)
  Ornithine-ammonia cycle (M00978)
  Zeaxanthin biosynthesis, lycopene => beta-carotene => zeaxanthin (M01045)
  GDP-Man biosynthesis, Fru-6P => GDP-Man (M01000)

Related pathways:
  Glycolysis / Gluconeogenesis; Citrate cycle (TCA cycle); Pentose phosphate pathway; Pentose and glucuronate interconversions; Fructose and mannose metabolism; Galactose metabolism; Ascorbate and aldarate metabolism; Fatty acid biosynthesis; Fatty acid degradation; Steroid biosynthesis; Ubiquinone and other terpenoid-quinone biosynthesis; Oxidative phosphorylation; Photosynthesis; Photosynthesis - antenna proteins; Arginine biosynthesis; Purine metabolism; Pyrimidine metabolism; Alanine, aspartate and glutamate metabolism; Glycine, serine and threonine metabolism; Monobactam biosynthesis; Cysteine and methionine metabolism; Valine, leucine and isoleucine degradation; Valine, leucine and isoleucine biosynthesis; Lysine biosynthesis; Lysine degradation; Arginine and proline metabolism; Carbapenem biosynthesis; Histidine metabolism; Tyrosine metabolism; Phenylalanine metabolism; Chlorocyclohexane and chlorobenzene degradation; Fluorobenzoate degradation; Tryptophan metabolism; Phenylalanine, tyrosine and tryptophan biosynthesis; Novobiocin biosynthesis; beta-Alanine metabolism; Taurine and hypotaurine metabolism; Selenocompound metabolism; Cyanoamino acid metabolism; D-Amino acid metabolism; Glutathione metabolism; Starch and sucrose metabolism; Other glycan degradation; Other types of O-glycan biosynthesis; Mannose type O-glycan biosynthesis; Amino sugar and nucleotide sugar metabolism; Streptomycin biosynthesis; Polyketide sugar unit biosynthesis; Acarbose and validamycin biosynthesis; Lipopolysaccharide biosynthesis; O-Antigen nucleotide sugar biosynthesis; O-Antigen repeat unit biosynthesis; Exopolysaccharide biosynthesis; Peptidoglycan biosynthesis; Teichoic acid biosynthesis; Glycerolipid metabolism; Inositol phosphate metabolism; Glycerophospholipid metabolism; Sphingolipid metabolism; Pyruvate metabolism; Toluene degradation; Chloroalkane and chloroalkene degradation; Naphthalene degradation; Aminobenzoate degradation; Glyoxylate and dicarboxylate metabolism; Nitrotoluene degradation; Propanoate metabolism; Styrene degradation; Butanoate metabolism; C5-Branched dibasic acid metabolism; One carbon pool by folate; Methane metabolism; Carbon fixation by Calvin cycle; Other carbon fixation pathways; Thiamine metabolism; Riboflavin metabolism; Vitamin B6 metabolism; Nicotinate and nicotinamide metabolism; Pantothenate and CoA biosynthesis; Biotin metabolism; Lipoic acid metabolism; Folate biosynthesis; Porphyrin metabolism; Terpenoid backbone biosynthesis; Carotenoid biosynthesis; Sesquiterpenoid and triterpenoid biosynthesis; Nitrogen metabolism; Sulfur metabolism; Biosynthesis of vancomycin group antibiotics; Biosynthesis of enediyne antibiotics
